AGORA2 Escherichia coli KTE201: Tyrosine metabolism
Organism: Escherichia coli KTE201
9 reactions and 23 genes.

- 3,4-Dihydroxymandelaldehyde + H+ + NADH ⇌ 3,4-Dihydroxyphenylethyleneglycol + NAD+ in the cytosol. 3, 4-Dihydroxyphenylethyleneglycol:NAD+ Oxidoreductase (EC 1.1.1.1), encoded by A15C_RS06755 or A15C_RS10180 or WP_001528388.1 or A15C_RS22240 or WP_000234746.1 or A15C_RS05865 or WP_001288714.1 or A15C_RS11575 or A15C_RS13155 or WP_000737369.1 or A15C_RS14760.
- L-Arogenate + NAD+ ⇌ CO2 + NADH + L-tyrosine in the cytosol. Arogenate dehydrogenase (NAD+) (EC 1.3.1.43), encoded by 1181747.3.3610_10_23.peg.
- S-Adenosyl-L-methionine + NADPH + L-tyrosine ⇌ 5-Deoxyadenosine + H+ + Iminoglycine + L-methionine + NADP+ + p-Cresol in the cytosol. 2-iminoacetate synthase, encoded by 1181747.3.15.peg.
- 2-Oxoglutarate + L-tyrosine ⇌ 3-(4-hydroxyphenyl)pyruvate + L-glutamate in the cytosol. Tyrosine Transaminase (EC 2.6.1.1, 2.6.1.5, 2.6.1.57, 2.6.1.9), encoded by 1181747.3.1666_21.peg or 1181747.3.1762_21.peg or 1181747.3.3061_20.peg or 1181747.3.3647_21.peg or 1181747.3.456_21.peg or 1181747.3.95_16.peg.
- 3-(4-hydroxyphenyl)pyruvate + O2 → CO2 + homogentisate in the cytosol. 4-Hydroxyphenylpyruvate:Oxygen Oxidoreductase (EC 1.13.11.27), encoded by A15C_RS22540 or A15C_RS22540.
- 2 3-(4-hydroxyphenyl)pyruvate + O2 → 2 4-hydroxyphenylacetate + 2 CO2 in the cytosol. 4-Hydroxyphenylpyruvate:oxygen oxidoreductase (decarboxylating), encoded by WP_000815365.1.
- Maleylpyruvate ⇌ 3-Fumarylpyruvate in the cytosol. 3-Maleylpyruvate cis-trans-isomerase, encoded by WP_000861334.1.
- NAD+ + Prephenate → 3-(4-hydroxyphenyl)pyruvate + CO2 + NADH in the cytosol. prephenate dehydrogenase (EC 1.3.1.12), encoded by 1181747.3.3610_10_23.peg.
- NADP+ + Prephenate → 3-(4-hydroxyphenyl)pyruvate + CO2 + NADPH in the cytosol. PrephenateNADP+ oxidoreductase(decarboxylating) (EC 1.3.1.13), encoded by A15C_RS19985.

Genes: 1181747.3.15.peg, A15C_RS06755, A15C_RS10180, WP_001528388.1, A15C_RS22240, WP_000234746.1, A15C_RS05865, WP_001288714.1, A15C_RS11575, A15C_RS13155, WP_000737369.1, A15C_RS14760, A15C_RS22540, WP_000815365.1, 1181747.3.3610_10_23.peg, WP_000861334.1, A15C_RS19985, 1181747.3.1666_21.peg, 1181747.3.1762_21.peg, 1181747.3.3061_20.peg, 1181747.3.3647_21.peg, 1181747.3.456_21.peg, 1181747.3.95_16.peg